AGORA 1.03 Peptoniphilus timonensis JC401: CoA synthesis
Organism: Peptoniphilus timonensis JC401
10 reactions and 8 genes.

1. acyl-carrier protein synthase (ACPS1), EC 2.7.8.7
   apoprotein + Coenzyme A → acyl carrier protein + proton + adenosine 3,5-bismonophosphate(4-)  (cytosol)
   Genes: unknown gene

2. pantothenate synthase (PANTS), EC 6.3.2.1
   beta-alanine + ATP + (R)-Pantoate → AMP + proton + (R)-Pantothenate + Diphosphate  (cytosol)
   Genes: g.24182.CDS.1611

3. Pantothenate Kinase (PNTK), EC 2.7.1.33
   ATP + (R)-Pantothenate → D-4-Phosphopantothenate + ADP + proton  (cytosol)
   Genes: g.24182.CDS.420 or g.24182.CDS.1321

4. Phosphopantothenate-Cysteine Ligase (PPNCL3), EC 6.3.2, 6.3.2.5
   D-4-Phosphopantothenate + ATP + L-cysteine → N-((R)-4-Phosphopantothenoyl)-L-cysteine + AMP + proton + Diphosphate  (cytosol)
   Genes: g.24182.CDS.105 or g.24182.CDS.225

5. Phosphopantothenoylcysteine Decarboxylase (PPCDC), EC 4.1.1.36
   N-((R)-4-Phosphopantothenoyl)-L-cysteine + proton → carbon dioxide + Pantetheine 4-phosphate  (cytosol)
   Genes: (g.24182.CDS.105 or g.24182.CDS.225) and (g.24182.CDS.225 or g.24182.CDS.105)

6. Phosphopantetheine Adenylyltransferase (Ec 2.7.7.3) (PTPAT)
   ATP + proton + Pantetheine 4-phosphate → Dephospho-CoA + Diphosphate  (cytosol)
   Genes: g.24182.CDS.211

7. Dephospho Coenzyme A Kinase (DPCOAK), EC 2.7.1.24
   ATP + Dephospho-CoA → ADP + Coenzyme A + proton  (cytosol)
   Genes: g.24182.CDS.489

8. (R)-4-Phosphopantothenate:L-Cysteine Ligase Ec:6.3.2.5 (r0671)
   D-4-Phosphopantothenate + CTP + L-cysteine → N-((R)-4-Phosphopantothenoyl)-L-cysteine + CMP + proton + Diphosphate  (cytosol)
   Genes: g.24182.CDS.105 or g.24182.CDS.225

9. 2 dehydropantoate formaldehyde lyase 3 methyl 2 oxobutanoate forming (2DHPL)
   2-Dehydropantoate ⇌ 3-methyl-2-oxobutanoate + formaldehyde  (cytosol)
   Genes: g.24182.CDS.266

10. 3-methyl-2-oxobutanoate hydroxymethyltransferase (MOHMT), EC 2.1.2.11
   3-methyl-2-oxobutanoate + Water + 5,10-Methylenetetrahydrofolate → 2-Dehydropantoate + 5,6,7,8-Tetrahydrofolate  (cytosol)
   Genes: g.24182.CDS.266